One subsystem of Clostridium_sp__L2-50_fna_assembly_RAST_fbamodel_SEED_model (hzauzqy/Exogenous-Nutrients), a genome-scale metabolic model of an organism or community that the file does not name: 11 reactions and 11 genes.
The model file names no subsystems; reactions are grouped by the subsystem or pathway that their identifiers have in BiGG, VMH, KEGG or MetaCyc, so a group may be only a fragment of its pathway.

1. 5-Amino-2-oxopentanoate:2-oxoglutarate aminotransferase, EC 2.6.1.9
   2-Oxoglutarate + L-histidinol-phosphate <-> L-Glutamate + imidazole acetol-phosphate  (cytosol_0)
   Genes: COBRAProtein171 [Clostridium_sp._L2-50.fna_assembly.RAST.CDS.1279]

2. 1 5 phospho D ribosyl ATP diphosphate phospho alpha D ribosyl transferase, EC 2.4.2.17
   PRPP + ATP -> PPi + H+ + Phosphoribosyl-ATP  (cytosol_0)
   Genes: COBRAProtein219 [Clostridium_sp._L2-50.fna_assembly.RAST.CDS.1876] or COBRAProtein220 [Clostridium_sp._L2-50.fna_assembly.RAST.CDS.1877]

3. Phosphoribosyl-ATP pyrophosphohydrolase, EC 3.6.1.31
   H2O + Phosphoribosyl-ATP -> PPi + 2 H+ + Phosphoribosyl-AMP  (cytosol_0)
   Genes: COBRAProtein100 [Clostridium_sp._L2-50.fna_assembly.RAST.CDS.1880]

4. 1-(5-phospho-D-ribosyl)-AMP 1,6-hydrolase, EC 3.5.4.19
   H2O + Phosphoribosyl-AMP <-> phosphoribosylformiminoaicar-phosphate  (cytosol_0)
   Genes: COBRAProtein100 [Clostridium_sp._L2-50.fna_assembly.RAST.CDS.1880]

5. N 5 Phospho D ribosylformimino 5 amino 1 5 phospho D ribosyl 4 imidazolecarboxamide ketol isomerase, EC 5.3.1.16
   H+ + phosphoribosylformiminoaicar-phosphate <-> phosphoribulosylformimino-AICAR-phosphate  (cytosol_0)
   Genes: COBRAProtein293 [Clostridium_sp._L2-50.fna_assembly.RAST.CDS.2602]

6. Imidazole-glycerol-3-phosphate synthase, EC 2.4.2.-, 4.1.3.-, 4.3.2.10
   L-Glutamine + phosphoribulosylformimino-AICAR-phosphate -> 2 H+ + L-Glutamate + AICAR + D-erythro-imidazol-glycerol-phosphate  (cytosol_0)
   Genes: COBRAProtein411 [Clostridium_sp._L2-50.fna_assembly.RAST.CDS.2016] or COBRAProtein412 [Clostridium_sp._L2-50.fna_assembly.RAST.CDS.2017]

7. D-erythro-1-(Imidazol-4-yl)glycerol 3-phosphate hydro-lyase, EC 4.2.1.19
   D-erythro-imidazol-glycerol-phosphate -> H2O + imidazole acetol-phosphate  (cytosol_0)
   Genes: COBRAProtein533 [Clostridium_sp._L2-50.fna_assembly.RAST.CDS.1879]

8. L-Histidinol-phosphate phosphohydrolase, EC 3.1.3.15
   H2O + L-histidinol-phosphate -> Phosphate + L-Histidinol  (cytosol_0)
   Genes: COBRAProtein237 [Clostridium_sp._L2-50.fna_assembly.RAST.CDS.1803]

9. L-Histidinol:NAD+ oxidoreductase, EC 1.1.1.23
   NAD + L-Histidinol <-> H+ + NADH + L-Histidinal  (cytosol_0)
   Genes: COBRAProtein251 [Clostridium_sp._L2-50.fna_assembly.RAST.CDS.1878]

10. L-Histidinal:NAD+ oxidoreductase, EC 1.1.1.23
   H2O + NAD + L-Histidinal -> 2 H+ + NADH + L-Histidine  (cytosol_0)
   Genes: COBRAProtein251 [Clostridium_sp._L2-50.fna_assembly.RAST.CDS.1878]

11. Imidazole acetaldehyde:NAD+ oxidoreductase, EC 1.2.1.3
   H2O + NAD + Imidazole acetaldehyde -> 2 H+ + NADH + 4-Imidazoleacetate  (cytosol_0)
   Genes: COBRAProtein15 [Clostridium_sp._L2-50.fna_assembly.RAST.CDS.249]

Genes: COBRAProtein171, COBRAProtein219, COBRAProtein220, COBRAProtein237, COBRAProtein251, COBRAProtein100, COBRAProtein293, COBRAProtein411, COBRAProtein412, COBRAProtein15, COBRAProtein533

Subsystem: Histidine metabolism